One subsystem of 28118.6 (emmamglass/PATHGENN), a genome-scale metabolic model of Odoribacter splanchnicus: 11 reactions and 9 genes.
The model file names no subsystems; reactions are grouped by the subsystem or pathway that their identifiers have in BiGG, VMH, KEGG or MetaCyc, so a group may be only a fragment of its pathway.
The model names genes by KEGG entries, such as osp:Odosp_2174. These are probably homologs, not this organism's own genes.

1. 2-C-methyl-D-erythritol 2,4-cyclodiphosphate synthase, EC 4.6.1.12
   CMP + 2-C-methyl-D-erythritol2-4-cyclodiphosphate → 2-phospho-4--cytidine5-diphospho-2-C-methyl-D-erythritol  (cytosol)
   Genes: osp:Odosp_2174

2. Cdp-Me Kinase, EC 2.7.1.148
   4--cytidine5-diphospho-2-C-methyl-D-erythritol + ATP ⇌ ADP + H+ + 2-phospho-4--cytidine5-diphospho-2-C-methyl-D-erythritol  (cytosol)
   Genes: osp:Odosp_0590

3. (E)-4-hydroxy-3-methylbut-2-en-1-yl-diphosphate:oxidized ferredoxin, EC 1.17.7.1
   2 Reducedferredoxin + 2 H+ + 2-C-methyl-D-erythritol2-4-cyclodiphosphate ⇌ 1-Hydroxy-2-methyl-2-butenyl 4-diphosphate + 2 Oxidizedferredoxin + H2O  (cytosol)
   Genes: osp:Odosp_2912

4. (E)-4-hydroxy-3-methylbut-2-en-1-yl diphosphate reductase, EC 1.17.1.2
   NADH + H+ + 1-Hydroxy-2-methyl-2-butenyl 4-diphosphate → H2O + NAD + DMAPP  (cytosol)
   Genes: piv:NCTC13079_00754 or osp:Odosp_0361

5. (2E,6E)-farnesyl diphosphate synthetase, EC 2.5.1.1
   DMAPP + Isopentenyldiphosphate → PPi + H+ + Geranyldiphosphate  (cytosol)
   Genes: osp:Odosp_2666

6. (2E,6E)-farnesyl diphosphate synthase, EC 2.5.1.10
   Isopentenyldiphosphate + Geranyldiphosphate → Farnesyldiphosphate + PPi + H+  (cytosol)
   Genes: osp:Odosp_2666

7. Trans,Trans-Farnesyl-Diphosphate:Isopentenyl-Diphosphate Farnesyltranstransferase, EC 2.5.1.29
   Isopentenyldiphosphate + Farnesyldiphosphate → Geranylgeranyl diphosphate + PPi + H+  (cytosol)
   Genes: osp:Odosp_2666

8. Isopentenylpyrophosphate Isomerase, EC 5.3.3.2
   Isopentenyldiphosphate ⇌ DMAPP  (cytosol)
   Genes: dbr:Deba_2887

9. (E)-4-hydroxy-3-methylbut-2-en-1-yl diphosphate reductase, EC 1.17.1.2
   NADPH + H+ + 1-Hydroxy-2-methyl-2-butenyl 4-diphosphate → H2O + NADP + Isopentenyldiphosphate  (cytosol)
   Genes: piv:NCTC13079_00754 or osp:Odosp_0361

10. Di-Trans,Poly-Cis-Decaprenyl-Diphosphate:Isopentenyl-Diphosphate, EC 2.5.1.31
   trans,trans,cis-Geranylgeranyl diphosphate + 7 Isopentenyldiphosphate → 7 PPi + 7 H+ + Bactoprenyl diphosphate  (cytosol)
   Genes: osp:Odosp_2152

11. 1-Deoxy-D-xylulose-5-phosphate isomeroreductase, EC 1.1.1.267
   2-C-methyl-D-erythritol4-phosphate + NADP ⇌ NADPH + H+ + 1-deoxy-D-xylulose5-phosphate  (cytosol)
   Genes: osp:Odosp_1645

Genes: osp:Odosp_2174, osp:Odosp_2912, osp:Odosp_2666, piv:NCTC13079_00754, osp:Odosp_0361, dbr:Deba_2887, osp:Odosp_2152, osp:Odosp_1645, osp:Odosp_0590

Subsystem: Terpenoid backbone biosynthesis